One subsystem of GCA_009680455.1 (dienerlab/2026_strain_course), a genome-scale metabolic model of an organism or community that the file does not name: 8 reactions and 7 genes.

- ATP + L-Aspartate ⇌ ADP + 4-Phospho-L-aspartate in the cytosol. ATP:L-aspartate 4-phosphotransferase (EC 2.7.2.4), encoded by WKRD01000001_1_12.
- Phosphate + NADP + L-Aspartate4-semialdehyde ⇌ H+ + NADPH + 4-Phospho-L-aspartate in the cytosol. L-Aspartate-4-semialdehyde:NADP+ oxidoreductase (phosphorylating) (EC 1.2.1.11), encoded by WKRD01000007_1_42.
- Pyruvate + L-Aspartate4-semialdehyde → H2O + H+ + (2S,4S)-4-Hydroxy-2,3,4,5-tetrahydrodipicolinate in the cytosol. L-Aspartate-4-semialdehyde hydro-lyase (adding pyruvate and cyclizing) (EC 4.3.3.7), encoded by WKRD01000006_1_157.
- H+ + NADH + (2S,4S)-4-Hydroxy-2,3,4,5-tetrahydrodipicolinate → H2O + NAD + tetrahydrodipicolinate in the cytosol. 2,3,4,5-Tetrahydrodipicolinate:NAD+ oxidoreductase (EC 1.17.1.8), encoded by WKRD01000006_1_158.
- 2-Oxoglutarate + LL-2,6-Diaminopimelate ⇌ H2O + H+ + L-Glutamate + tetrahydrodipicolinate in the cytosol. LL-2,6-diaminoheptanedioate:2-oxoglutarate aminotransferase (EC 2.6.1.83), encoded by WKRD01000007_1_37 or WKRD01000010_1_77.
- H+ + NADPH + (2S,4S)-4-Hydroxy-2,3,4,5-tetrahydrodipicolinate → H2O + NADP + tetrahydrodipicolinate in the cytosol. 2,3,4,5-Tetrahydrodipicolinate:NADP+ oxidoreductase (EC 1.17.1.8), encoded by WKRD01000006_1_158.
- LL-2,6-Diaminopimelate ⇌ meso-2,6-Diaminopimelate in the cytosol. LL-2,6-Diaminoheptanedioate 2-epimerase (EC 5.1.1.7), encoded by WKRD01000014_1_12.
- H+ + meso-2,6-Diaminopimelate → CO2 + L-Lysine in the cytosol. meso-2,6-diaminoheptanedioate carboxy-lyase (L-lysine-forming) (EC 4.1.1.20), no gene assigned.

Subsystem: L-lysine biosynthesis VI